SRR9220579.asm1 (Gibbons-Lab/2021_microbiome_course_data): Glycine, serine and threonine metabolism
Organism: an organism or community that the file does not name
7 reactions and 15 genes.
The model file names no subsystems; reactions are grouped by the subsystem or pathway that their identifiers have in BiGG, VMH, KEGG or MetaCyc, so a group may be only a fragment of its pathway.

- Choline + NADP+ → Betaine aldehyde + H+ + NADPH in the cytosol. CHOLD3, encoded by k141_71_13 or k141_944_11.
- Betaine aldehyde + H2O + NAD+ → Glycine betaine + 2 H+ + NADH in the cytosol. Betaine-aldehyde dehydrogenase (EC 1.2.1.8), encoded by k141_1556_33 or k141_1623_5 or k141_697_83 or k141_97_42.
- L-2,4-Diaminobutanoate + 2-Oxoglutarate + H+ → L-Aspartate 4-semialdehyde + L-Glutamate in the cytosol. DABAAT (EC 2.6.1.76), encoded by k141_297_6.
- Glycine + H+ + Lipoylprotein S2X → S Aminomethyldihydrolipoylprotein CH6NS2X + CO2 in the cytosol. Glycine-cleavage complex (EC 1.4.4.2), encoded by k141_333_9 or (k141_333_7 and k141_333_9) or (k141_333_8 and k141_333_9) or (k141_333_8 and k141_333_9 and k141_917_22).
- 2-Oxobutanoate + CoA + NAD+ → CO2 + NADH + Propanoyl-CoA in the cytosol. 2-Oxobutanoate dehydrogenase, cytosolic, encoded by (k141_1526_3 and k141_917_23) or (k141_917_22 and k141_917_23).
- L-Serine ⇌ D-Serine in the cytosol. Serine racemase (EC 5.1.1.10, 5.1.1.18), encoded by k141_360_20.
- L-Serine → H+ + Ammonia + Pyruvate in the cytosol. L-serine ammonia-lyase (EC 4.3.1.15, 4.3.1.17, 4.3.1.19), encoded by k141_548_8.

Genes: k141_1556_33, k141_1623_5, k141_697_83, k141_97_42, k141_71_13, k141_944_11, k141_297_6, k141_333_9, k141_333_7, k141_333_8, k141_917_22, k141_1526_3, k141_917_23, k141_360_20, k141_548_8